The Consensus Genome-Scale Metabolic Model of Yeast (hongzhonglu/digital_cell_course): Transport [c, vm]
Organism: Saccharomyces cerevisiae S288C
13 reactions.

reaction | equation | compartment | EC | gene rule | PMID
r_3648: H2O transport, cytoplasm-vacuolar membrane | H2O [cytoplasm] <=> H2O [vacuolar membrane] | several | - | - | -
r_3650: H+ transport, cytoplasm-vacuolar membrane | H+ [cytoplasm] <=> H+ [vacuolar membrane] | several | - | - | -
r_3651: ATP transport, cytoplasm-vacuolar membrane | ATP [cytoplasm] <=> ATP [vacuolar membrane] | several | - | - | -
r_3652: ADP transport, cytoplasm-vacuolar membrane | ADP [cytoplasm] <=> ADP [vacuolar membrane] | several | - | - | -
r_3653: carbon dioxide transport, cytoplasm-vacuolar membrane | CO2 [cytoplasm] <=> CO2 [vacuolar membrane] | several | - | - | -
r_3654: 1-phosphatidyl-1D-myo-inositol 3,5-bisphosphate (1-16:0, 2-16:1) transport, vacuolar membrane-cytoplasm | 1-phosphatidyl-1D-myo-inositol 3,5-bisphosphate (1-16:0, 2-16:1) [vacuolar membrane] <=> 1-phosphatidyl-1D-myo-inositol 3,5-bisphosphate (1-16:0, 2-16:1) [cytoplasm] | several | - | - | -
r_3655: 1-phosphatidyl-1D-myo-inositol 3,5-bisphosphate (1-16:1, 2-16:1) transport, vacuolar membrane-cytoplasm | 1-phosphatidyl-1D-myo-inositol 3,5-bisphosphate (1-16:1, 2-16:1) [vacuolar membrane] <=> 1-phosphatidyl-1D-myo-inositol 3,5-bisphosphate (1-16:1, 2-16:1) [cytoplasm] | several | - | - | -
r_3656: 1-phosphatidyl-1D-myo-inositol 3,5-bisphosphate (1-18:0, 2-16:1) transport, vacuolar membrane-cytoplasm | 1-phosphatidyl-1D-myo-inositol 3,5-bisphosphate (1-18:0, 2-16:1) [vacuolar membrane] <=> 1-phosphatidyl-1D-myo-inositol 3,5-bisphosphate (1-18:0, 2-16:1) [cytoplasm] | several | - | - | -
r_3657: 1-phosphatidyl-1D-myo-inositol 3,5-bisphosphate (1-18:1, 2-16:1) transport, vacuolar membrane-cytoplasm | 1-phosphatidyl-1D-myo-inositol 3,5-bisphosphate (1-18:1, 2-16:1) [vacuolar membrane] <=> 1-phosphatidyl-1D-myo-inositol 3,5-bisphosphate (1-18:1, 2-16:1) [cytoplasm] | several | - | - | -
r_3658: 1-phosphatidyl-1D-myo-inositol 3,5-bisphosphate (1-16:0, 2-18:1) transport, vacuolar membrane-cytoplasm | 1-phosphatidyl-1D-myo-inositol 3,5-bisphosphate (1-16:0, 2-18:1) [vacuolar membrane] <=> 1-phosphatidyl-1D-myo-inositol 3,5-bisphosphate (1-16:0, 2-18:1) [cytoplasm] | several | - | - | -
r_3659: 1-phosphatidyl-1D-myo-inositol 3,5-bisphosphate (1-16:1, 2-18:1) transport, vacuolar membrane-cytoplasm | 1-phosphatidyl-1D-myo-inositol 3,5-bisphosphate (1-16:1, 2-18:1) [vacuolar membrane] <=> 1-phosphatidyl-1D-myo-inositol 3,5-bisphosphate (1-16:1, 2-18:1) [cytoplasm] | several | - | - | -
r_3660: 1-phosphatidyl-1D-myo-inositol 3,5-bisphosphate (1-18:0, 2-18:1) transport, vacuolar membrane-cytoplasm | 1-phosphatidyl-1D-myo-inositol 3,5-bisphosphate (1-18:0, 2-18:1) [vacuolar membrane] <=> 1-phosphatidyl-1D-myo-inositol 3,5-bisphosphate (1-18:0, 2-18:1) [cytoplasm] | several | - | - | -
r_3661: 1-phosphatidyl-1D-myo-inositol 3,5-bisphosphate (1-18:1, 2-18:1) transport, vacuolar membrane-cytoplasm | 1-phosphatidyl-1D-myo-inositol 3,5-bisphosphate (1-18:1, 2-18:1) [vacuolar membrane] <=> 1-phosphatidyl-1D-myo-inositol 3,5-bisphosphate (1-18:1, 2-18:1) [cytoplasm] | several | - | - | -